A KEGG organism pathway
Organism: Corynebacterium pseudotuberculosis 258 (Prokaryotes > Bacteria > Actinomycetota > Corynebacterium)
Derived from the reference map by orthology, which does not show that the pathway is active here.

Reactions
- 1D-myo-Inositol 3-phosphate => myo-Inositol. 1D-myo-Inositol 3-phosphate + H2O <=> myo-Inositol + Orthophosphate (R01187, EC 3.1.3.25). Catalysed by myo-inositol-1(or 4)-monophosphatase: CP258_06270, CP258_07015.
- Inositol 1-phosphate => myo-Inositol. Inositol 1-phosphate + H2O <=> myo-Inositol + Orthophosphate (R01185, EC 3.1.3.25). Catalysed by myo-inositol-1(or 4)-monophosphatase: CP258_06270, CP258_07015.
- Glycerone phosphate => D-Glyceraldehyde 3-phosphate. D-Glyceraldehyde 3-phosphate <=> Glycerone phosphate (R01015, EC 5.3.1.1). Catalysed by triosephosphate isomerase (TIM): CP258_05735.
- 1D-myo-Inositol 3-phosphate => 1-Phosphatidyl-1D-myo-inositol 3-phosphate. 1D-myo-Inositol 3-phosphate + CDP-diacylglycerol <=> 1-Phosphatidyl-1D-myo-inositol 3-phosphate + CMP (R13328, EC 2.7.8.-). Catalysed by phosphatidylinositol phosphate synthase: CP258_06135.
- myo-Inositol 4-phosphate => myo-Inositol. myo-Inositol 4-phosphate + H2O <=> myo-Inositol + Orthophosphate (R01186, EC 3.1.3.25). Catalysed by myo-inositol-1(or 4)-monophosphatase: CP258_06270, CP258_07015.

This pathway is Inositol phosphate metabolism - Corynebacterium pseudotuberculosis 258.
KEGG pathway coe00562
Class: Metabolism > Carbohydrate metabolism
